One subsystem of ecoli-GEM (hongzhonglu/AlphaGEM), a genome-scale metabolic model of Escherichia coli str. K-12 substr. MG1655: 354 reactions and 295 genes (part 1 of 2).
The model file names no subsystems; reactions are grouped by the subsystem or pathway that their identifiers have in BiGG, VMH, KEGG or MetaCyc, so a group may be only a fragment of its pathway.

- NMN [peroxisome] + H2O [cytoplasm] → Nicotinamide [cytoplasm] + H+ [cytoplasm] + alpha-D-Ribose 5-phosphate [cytoplasm]. NMN transport via NMN glycohydrolase (periplasm) (EC 3.2.2.14), no gene assigned.
- Pyruvate [peroxisome] + H+ [peroxisome] ⇌ Pyruvate [cytoplasm] + H+ [cytoplasm]. pyruvate reversible transport via proton symport (periplasm), no gene assigned.
- Xanthine [peroxisome] ⇌ Xanthine [cytoplasm]. xanthine reversible transport (periplasm), no gene assigned.
- Sucrose [peroxisome] + Phosphoenolpyruvate [cytoplasm] → Pyruvate [cytoplasm] + Sucrose 6-phosphate [cytoplasm]. sucrose transport via PEP:Pyr  (periplasm), encoded by crr and ptsH and ptsI and murP.
- H2O [cytoplasm] + ATP [cytoplasm] + Taurine [peroxisome] → H+ [cytoplasm] + Phosphate [cytoplasm] + ADP [cytoplasm] + Taurine [cytoplasm]. taurine transport via ABC system (periplasm) (EC 3.6.3.36), encoded by tauA and tauC and tauB.
- Thymidine [peroxisome] + H+ [peroxisome] → Thymidine [cytoplasm] + H+ [cytoplasm]. thymidine transport in via proton symport (periplasm), encoded by nupG or nupC.
- 2-Oxoglutarate [peroxisome] + H+ [peroxisome] ⇌ 2-Oxoglutarate [cytoplasm] + H+ [cytoplasm]. 2-oxoglutarate reversible transport via symport (periplasm), encoded by kgtP.
- H+ [peroxisome] + D-Xylose [peroxisome] → H+ [cytoplasm] + D-Xylose [cytoplasm]. D-xylose transport in via proton symport (periplasm), encoded by xylE.
- H2O [cytoplasm] + Thiamin [peroxisome] + ATP [cytoplasm] → Thiamin [cytoplasm] + H+ [cytoplasm] + Phosphate [cytoplasm] + ADP [cytoplasm]. thiamine transport via ABC system (periplasm), encoded by thiQ and thiB and thiP.
- Trehalose [peroxisome] + Phosphoenolpyruvate [cytoplasm] → Pyruvate [cytoplasm] + alpha,alpha'-Trehalose 6-phosphate [cytoplasm]. trehalose transport via PEP:Pyr PTS (periplasm) (EC 2.7.1.69), encoded by crr and treB and ptsI and ptsH.
- Uridine [peroxisome] + H+ [peroxisome] → Uridine [cytoplasm] + H+ [cytoplasm]. uridine transport in via proton symport (periplasm), encoded by nupG or nupC.
- Xanthosine [peroxisome] + H+ [peroxisome] ⇌ Xanthosine [cytoplasm] + H+ [cytoplasm]. Xanthosine transport via proton symport (periplasm), encoded by xapB.
- H2O [cytoplasm] + ATP [cytoplasm] + D-Xylose [peroxisome] → H+ [cytoplasm] + Phosphate [cytoplasm] + ADP [cytoplasm] + D-Xylose [cytoplasm]. D-xylose transport via ABC system (periplasm), encoded by xylH and xylF and xylG.
- L-Xylulose [peroxisome] + H+ [peroxisome] → L-Xylulose [cytoplasm] + H+ [cytoplasm]. L-xylulose transport in via proton symport (periplasm), encoded by yiaM and yiaN and yiaO.
- H2O [cytoplasm] + ATP [cytoplasm] + Cob(I)alamin [peroxisome] → H+ [cytoplasm] + Phosphate [cytoplasm] + ADP [cytoplasm] + Cob(I)alamin [cytoplasm]. Cob(1)alamin transport via ABC system (periplasm) (EC 3.6.3.33), encoded by btuD and btuF and btuC.
- Acetoacetate [peroxisome] + H+ [peroxisome] ⇌ Acetoacetate [cytoplasm] + H+ [cytoplasm]. acetoacetate transport via proton symport  (periplasm), encoded by atoE.
- N-Acetyl-D-glucosamine [peroxisome] + Phosphoenolpyruvate [cytoplasm] → Pyruvate [cytoplasm] + N-Acetyl-D-glucosamine 6-phosphate [cytoplasm]. N-Acetyl-D-glucosamine transport via PEP:Pyr PTS  (periplasm), encoded by (ptsI and crr and ptsH and ptsG) or (ptsH and ptsI and nagE).
- N-Acetyl-D-mannosamine [peroxisome] + Phosphoenolpyruvate [cytoplasm] → N-Acetyl-D-mannosamine 6-phosphate [cytoplasm] + Pyruvate [cytoplasm]. N-acetyl-D-mannosamine transport via PTS  (periplasm), encoded by ptsH and manY and ptsI and manX and manZ.
- H+ [peroxisome] + N-Acetylneuraminate [peroxisome] → H+ [cytoplasm] + N-Acetylneuraminate [cytoplasm]. N-acetylneuraminate proton symport (periplasm), encoded by nanT.
- H2O [cytoplasm] + ATP [cytoplasm] + meso-2,6-Diaminoheptanedioate [peroxisome] → H+ [cytoplasm] + Phosphate [cytoplasm] + ADP [cytoplasm] + meso-2,6-Diaminoheptanedioate [cytoplasm]. M-diaminopimelic acid ABC transport (periplasm), no gene assigned.
- CO2 [peroxisome] ⇌ CO2 [cytoplasm]. CO2 transporter via diffusion (periplasm), no gene assigned.
- Dihydroxyacetone [peroxisome] ⇌ Dihydroxyacetone [cytoplasm]. Dihydroxyacetone transport via facilitated diffusion (periplasm), no gene assigned.
- L-Ascorbate [peroxisome] + Phosphoenolpyruvate [cytoplasm] → L-ascorbate-6-phosphate [cytoplasm] + Pyruvate [cytoplasm]. L-ascorbate transport via PEP:Pyr PTS (periplasm), encoded by ulaC and ulaA and ptsH and ptsI and ulaB.
- H+ [peroxisome] + L-Asparagine [peroxisome] ⇌ H+ [cytoplasm] + L-Asparagine [cytoplasm]. L-asparagine reversible transport via proton symport (periplasm), encoded by ansP.
- H2O [cytoplasm] + L-Aspartate [peroxisome] + ATP [cytoplasm] → H+ [cytoplasm] + L-Aspartate [cytoplasm] + Phosphate [cytoplasm] + ADP [cytoplasm]. L-aspartate transport via ABC system (periplasm) (EC 3.6.3.21), encoded by gltJ and gltL and gltI and gltK.
- L-Aspartate [peroxisome] + Succinate [cytoplasm] ⇌ L-Aspartate [cytoplasm] + Succinate [peroxisome]. succinate:aspartate antiporter (periplasm), encoded by dcuA or dcuB or dcuC.
- L-Aspartate [peroxisome] ⇌ L-Aspartate [cytoplasm]. L-aspartate uptake via facillitated diffusion, encoded by dauA.
- 2 H+ [peroxisome] + Succinate [peroxisome] → 2 H+ [cytoplasm] + Succinate [cytoplasm]. succinate transport via proton symport (2 H) (periplasm), encoded by dctA or satP.
- Fumarate [peroxisome] + Succinate [cytoplasm] ⇌ Fumarate [cytoplasm] + Succinate [peroxisome]. succinate:fumarate antiporter (periplasm), encoded by dcuB or dcuC or dcuA.
- Fumarate [peroxisome] ⇌ Fumarate [cytoplasm]. fumarate transport via diffusion in (periplasm), encoded by dauA.
- Succinate [cytoplasm] + L-tartrate [peroxisome] ⇌ Succinate [peroxisome] + L-tartrate [cytoplasm]. Tartrate/succinate antiporter (periplasm), encoded by ttdT.
- 3 H+ [peroxisome] + Succinate [peroxisome] → 3 H+ [cytoplasm] + Succinate [cytoplasm]. Succintate transport via proton symport (3 H) (periplasm), encoded by dcuB or dcuA.
- Citrate [peroxisome] + Succinate [cytoplasm] → Citrate [cytoplasm] + Succinate [peroxisome]. Citrate transport via succinate antiport (periplasm), encoded by citT.
- Citrate [cytoplasm] + H+ [peroxisome] → Citrate [peroxisome] + H+ [cytoplasm]. citrate transport out via proton antiport (periplasm), no gene assigned.
- L-Malate [peroxisome] + Succinate [cytoplasm] ⇌ L-Malate [cytoplasm] + Succinate [peroxisome]. succinate:malate antiporter (periplasm), encoded by dcuA or dcuB or dcuC.
- L-Malate [cytoplasm] + H+ [peroxisome] → L-Malate [peroxisome] + H+ [cytoplasm]. L-malate transport out via proton antiport (periplasm), no gene assigned.
- L-Malate [peroxisome] + 2 H+ [peroxisome] → L-Malate [cytoplasm] + 2 H+ [cytoplasm]. Malate transport via proton symport (2 H) (periplasm), encoded by dctA.
- L-Malate [peroxisome] + 3 H+ [peroxisome] → L-Malate [cytoplasm] + 3 H+ [cytoplasm]. Malate transport via proton symport (3 H) (periplasm), encoded by dcuB or dcuA.
- Succinate [cytoplasm] + D-tartrate [peroxisome] ⇌ Succinate [peroxisome] + D-tartrate [cytoplasm]. succinate:D-tartrate antiporter (periplasm), encoded by dcuB.
- Succinate [peroxisome] ⇌ Succinate [cytoplasm]. succinate transport via diffusion in (periplasm), encoded by dauA.
- H+ [peroxisome] + L-Aspartate [peroxisome] → H+ [cytoplasm] + L-Aspartate [cytoplasm]. L-aspartate transport in via proton symport (periplasm), encoded by gltP.
- 2 H+ [peroxisome] + L-Aspartate [peroxisome] → 2 H+ [cytoplasm] + L-Aspartate [cytoplasm]. Aspartate transport via proton symport (2 H) (periplasm), encoded by dctA.
- 3 H+ [peroxisome] + L-Aspartate [peroxisome] → 3 H+ [cytoplasm] + L-Aspartate [cytoplasm]. L-asparate transport via proton symport (3 H) (periplasm), encoded by dcuA or dcuB.
- D-Galactarate [peroxisome] + H+ [peroxisome] ⇌ D-Galactarate [cytoplasm] + H+ [cytoplasm]. D-galactarte transport via proton symport, reversible (periplasm), encoded by gudP or garP.
- H+ [peroxisome] + D-Galactose [peroxisome] → H+ [cytoplasm] + D-Galactose [cytoplasm]. D-galactose transport in via proton symport (periplasm), encoded by galP.
- D-Sorbitol [peroxisome] + Phosphoenolpyruvate [cytoplasm] → Pyruvate [cytoplasm] + D-Sorbitol 6-phosphate [cytoplasm]. D-sorbitol transport via PEP:Pyr PTS (periplasm), encoded by ptsI and srlB and srlE and srlA and ptsH.
- Acetaldehyde [peroxisome] ⇌ Acetaldehyde [cytoplasm]. acetaldehyde reversible transport (periplasm), no gene assigned.
- H+ [peroxisome] + Acetate [peroxisome] ⇌ H+ [cytoplasm] + Acetate [cytoplasm]. acetate reversible transport via proton symport (periplasm), encoded by satP.
- Sodium [peroxisome] + Acetate [peroxisome] → Sodium [cytoplasm] + Acetate [cytoplasm]. Na+/Acetate symport (periplasm), encoded by actP.
- Adenine [peroxisome] + H+ [peroxisome] ⇌ Adenine [cytoplasm] + H+ [cytoplasm]. adenine transport via proton symport (reversible) (periplasm), encoded by xanP or adeP or adeQ.
- Adenosine [peroxisome] + H+ [peroxisome] → Adenosine [cytoplasm] + H+ [cytoplasm]. adenosine transport in via proton symport (periplasm), encoded by nupG or nupC.
- H2O [cytoplasm] + ATP [cytoplasm] + D-Allose [peroxisome] → H+ [cytoplasm] + D-Allose [cytoplasm] + Phosphate [cytoplasm] + ADP [cytoplasm]. D-allose transport via ABC system (periplasm), encoded by alsA and alsB and alsC.
- Allantoin [peroxisome] + H+ [peroxisome] ⇌ Allantoin [cytoplasm] + H+ [cytoplasm]. allantoin transport in via proton symport (periplasm), encoded by allW.
- Guanine [peroxisome] ⇌ Guanine [cytoplasm]. Guanine transport via diffusion (periplasm), encoded by ghxQ or ghxP.
- Hypoxanthine [peroxisome] ⇌ Hypoxanthine [cytoplasm]. Hypoxanthine transport (periplasm), encoded by ghxP or ghxQ.
- Nicotinate [peroxisome] → Nicotinate [cytoplasm]. Nicotinic acid uptake (periplasm), no gene assigned.
- L-Carnitine [peroxisome] + gamma-butyrobetaine [cytoplasm] → L-Carnitine [cytoplasm] + gamma-butyrobetaine [peroxisome]. Carnitine/butyrobetaine antiporter (periplasm), encoded by caiT.
- L-Carnitine [peroxisome] + H+ [peroxisome] ⇌ L-Carnitine [cytoplasm] + H+ [cytoplasm]. L-carnitine outward transport (H+ antiport), encoded by proP.
- Deoxyguanosine [peroxisome] + H+ [peroxisome] → Deoxyguanosine [cytoplasm] + H+ [cytoplasm]. deoxyguanosine transport in via proton symport (periplasm), encoded by nupG.
- H+ [peroxisome] + Deoxyinosine [peroxisome] → H+ [cytoplasm] + Deoxyinosine [cytoplasm]. deoxyinosine transport in via proton symport (periplasm), encoded by nupG.
- Deoxyuridine [peroxisome] + H+ [peroxisome] → Deoxyuridine [cytoplasm] + H+ [cytoplasm]. deoxyuridine transport in via proton symport (periplasm), encoded by nupC or nupG.
- D-Fructose [peroxisome] + Phosphoenolpyruvate [cytoplasm] → Pyruvate [cytoplasm] + D-Fructose 1-phosphate [cytoplasm]. D-fructose transport via PEP:Pyr PTS (periplasm), encoded by ptsH and fruA and fruB and ptsI.
- L-Fucose [peroxisome] + H+ [peroxisome] ⇌ L-Fucose [cytoplasm] + H+ [cytoplasm]. L-fucose transport via proton symport (periplasm), encoded by fucP.
- 2 H+ [peroxisome] + Fumarate [peroxisome] → 2 H+ [cytoplasm] + Fumarate [cytoplasm]. Fumarate transport via proton symport (2 H) (periplasm), encoded by dctA.
- 3 H+ [peroxisome] + Fumarate [peroxisome] → 3 H+ [cytoplasm] + Fumarate [cytoplasm]. Fumarate transport via proton symport (3 H) (periplasm), encoded by dcuA or dcuB or dcuC.
- Cytosine [peroxisome] + H+ [peroxisome] → Cytosine [cytoplasm] + H+ [cytoplasm]. cytosine transport in via proton symport (periplasm), encoded by codB.
- H+ [peroxisome] + Cyanate [peroxisome] → H+ [cytoplasm] + Cyanate [cytoplasm]. Cyanate transport via proton symport (periplasm), encoded by cynX.
- Cytidine [peroxisome] + H+ [peroxisome] → Cytidine [cytoplasm] + H+ [cytoplasm]. cytidine transport in via proton symport (periplasm), encoded by nupC or nupG.
- H+ [peroxisome] + dad__2 [peroxisome] → H+ [cytoplasm] + dad__2 [cytoplasm]. deoxyadenosine transport in via proton symport (periplasm), encoded by nupC or nupG.
- Deoxycytidine [peroxisome] + H+ [peroxisome] → Deoxycytidine [cytoplasm] + H+ [cytoplasm]. deoxycytidine transport in via proton symport (periplasm), encoded by nupC or nupG.
- H+ [peroxisome] + 2-Dehydro-3-deoxy-D-gluconate [peroxisome] ⇌ H+ [cytoplasm] + 2-Dehydro-3-deoxy-D-gluconate [cytoplasm]. 2-dehydro-3-deoxy-D-gluconate transport via proton symport, reversible (periplasm), encoded by kdgT.
- H2O [cytoplasm] + Cobinamide [peroxisome] + ATP [cytoplasm] → H+ [cytoplasm] + Cobinamide [cytoplasm] + Phosphate [cytoplasm] + ADP [cytoplasm]. Cobinamide transport via ABC system (uptake, periplasm) (EC 3.6.3.33), encoded by btuC and btuF and btuD.
- Butyrate (n-C4:0) [peroxisome] + H+ [peroxisome] ⇌ Butyrate (n-C4:0) [cytoplasm] + H+ [cytoplasm]. Butyrate transport via proton symport, reversible (periplasm), encoded by atoE.
- H2O [cytoplasm] + ATP [cytoplasm] + butanesulfonate [peroxisome] → H+ [cytoplasm] + Phosphate [cytoplasm] + ADP [cytoplasm] + butanesulfonate [cytoplasm]. butanesulfonate transport via ABC system (periplasm), encoded by (ssuC and ssuB and ssuA) or (tauB and tauA and tauC).
- H2O [cytoplasm] + ATP [cytoplasm] + ethanesulfonate [peroxisome] → H+ [cytoplasm] + Phosphate [cytoplasm] + ADP [cytoplasm] + ethanesulfonate [cytoplasm]. ethanesulfonate transport via ABC system (periplasm), encoded by ssuC and ssuB and ssuA.
- H+ [peroxisome] + Enterochelin [cytoplasm] → H+ [cytoplasm] + Enterochelin [peroxisome]. enterochelin transport (secretion), encoded by entS.
- H+ [peroxisome] + Putrescine [peroxisome] → H+ [cytoplasm] + Putrescine [cytoplasm]. putrescine transport in via proton symport, encoded by potE or puuP or plaP.
- Putrescine [peroxisome] + Ornithine [cytoplasm] ⇌ Putrescine [cytoplasm] + Ornithine [peroxisome]. putrescine/ornithine antiporter (periplasm), encoded by potE.
- H2O [cytoplasm] + ATP [cytoplasm] + Ornithine [peroxisome] → H+ [cytoplasm] + Phosphate [cytoplasm] + ADP [cytoplasm] + Ornithine [cytoplasm]. ornithine transport via ABC system (periplasm) (EC 3.6.3.21), encoded by hisM and hisQ and hisP and argT.
- L-Arginine [peroxisome] + Ornithine [cytoplasm] ⇌ L-Arginine [cytoplasm] + Ornithine [peroxisome]. arginine/ornithine antiporter (periplasm), encoded by ydgI.
- L-Arginine [peroxisome] + Agmatine [cytoplasm] ⇌ L-Arginine [cytoplasm] + Agmatine [peroxisome]. Arginine/agmatine antiport (periplasm), encoded by adiC.
- H+ [peroxisome] + L-Arginine [cytoplasm] → H+ [cytoplasm] + L-Arginine [peroxisome]. L-arginine transport out via proton antiport (cytoplasm to periplasm), encoded by argO.
- H2O [cytoplasm] + ATP [cytoplasm] + L-Arginine [peroxisome] → H+ [cytoplasm] + L-Arginine [cytoplasm] + Phosphate [cytoplasm] + ADP [cytoplasm]. L-arginine transport via ABC system (periplasm) (EC 3.6.3.21), encoded by (hisQ and hisP and argT and hisM) or (artP and artJ and artI and artQ and artM).
- H2O [cytoplasm] + ATP [cytoplasm] + sulfoacetate [peroxisome] → H+ [cytoplasm] + Phosphate [cytoplasm] + ADP [cytoplasm] + sulfoacetate [cytoplasm]. sulfoacetate transport via ABC system (periplasm), encoded by ssuC and ssuB and ssuA.
- H2O [cytoplasm] + ATP [cytoplasm] + Protoheme [cytoplasm] → H+ [cytoplasm] + Phosphate [cytoplasm] + ADP [cytoplasm] + Protoheme [peroxisome]. protoheme transport via ABC system (periplasm) (EC 3.6.3.41), encoded by ccmD and ccmC and ccmE and ccmB and ccmA.
- H2O [cytoplasm] + ATP [cytoplasm] + metsox__S__L [peroxisome] → H+ [cytoplasm] + Phosphate [cytoplasm] + ADP [cytoplasm] + metsox__S__L [cytoplasm]. L-methionine S-oxide transport via ABC system (periplasm), no gene assigned.
- H+ [peroxisome] + crotonobetaine [peroxisome] ⇌ H+ [cytoplasm] + crotonobetaine [cytoplasm]. cronobetaine outward transport (H+ antiport), encoded by proP.
- Phenylacetaldehyde [peroxisome] + H+ [peroxisome] ⇌ Phenylacetaldehyde [cytoplasm] + H+ [cytoplasm]. phenylacetaldehyde reversible transport via proton symport (periplasm), no gene assigned.
- H+ [peroxisome] + Lipoate [peroxisome] → H+ [cytoplasm] + Lipoate [cytoplasm]. Lipoate transport via proton symport (periplasm), no gene assigned.
- myo-Inositol [peroxisome] + Sodium [peroxisome] → myo-Inositol [cytoplasm] + Sodium [cytoplasm]. Na+/myo-inositol symporter (periplasm), encoded by yidK.
- H2O [cytoplasm] + ATP [cytoplasm] + metsox__R__L [peroxisome] → H+ [cytoplasm] + Phosphate [cytoplasm] + ADP [cytoplasm] + metsox__R__L [cytoplasm]. L-methionine R-oxide transport via ABC system (periplasm), no gene assigned.
- Formaldehyde [peroxisome] ⇌ Formaldehyde [cytoplasm]. formaldehyde transport via diffusion (periplasm), no gene assigned.
- H2O [cytoplasm] + ATP [cytoplasm] + Isethionic acid [peroxisome] → H+ [cytoplasm] + Phosphate [cytoplasm] + ADP [cytoplasm] + Isethionic acid [cytoplasm]. isethionate transport via ABC system (periplasm), encoded by (tauA and tauB and tauC) or (ssuB and ssuC and ssuA).
- H2O [cytoplasm] + methanesulfonate [peroxisome] + ATP [cytoplasm] → H+ [cytoplasm] + methanesulfonate [cytoplasm] + Phosphate [cytoplasm] + ADP [cytoplasm]. methanesulfonate transport via ABC system (periplasm), encoded by ssuB and ssuA and ssuC.
- H+ [peroxisome] + Shikimate [peroxisome] → H+ [cytoplasm] + Shikimate [cytoplasm]. shikimate transport in via proton symport (periplasm), encoded by shiA.
- H2O [cytoplasm] + ATP [cytoplasm] + coprogen [peroxisome] → H+ [cytoplasm] + Phosphate [cytoplasm] + ADP [cytoplasm] + coprogen [cytoplasm]. coprogen transport via ABC system (periplasm), encoded by fhuC and fhuB and fhuD.
- L-Idonate [peroxisome] + H+ [peroxisome] ⇌ L-Idonate [cytoplasm] + H+ [cytoplasm]. L-idonate transport via proton symport, reversible (periplasm) (EC 3.6.3), encoded by idnT.
- Indole [cytoplasm] + H+ [cytoplasm] → Indole [peroxisome] + H+ [peroxisome]. Indole transport via proton symport, irreversible (periplasm), encoded by acrF and acrE and tolC.
- H+ [peroxisome] + L-Lyxose [peroxisome] → H+ [cytoplasm] + L-Lyxose [cytoplasm]. L-Lyxose transport via proton symport (periplasm), encoded by rhaT.
- L-Lactate [peroxisome] + H+ [peroxisome] ⇌ L-Lactate [cytoplasm] + H+ [cytoplasm]. L-lactate reversible transport via proton symport (periplasm), encoded by lldP or glcA.
- H2O [cytoplasm] + Maltose [peroxisome] + ATP [cytoplasm] → Maltose [cytoplasm] + H+ [cytoplasm] + Phosphate [cytoplasm] + ADP [cytoplasm]. maltose transport via ABC system (periplasm) (EC 3.6.3.19), encoded by malF and malK and malG and malE.
- Maltohexaose [peroxisome] + H2O [cytoplasm] + ATP [cytoplasm] → Maltohexaose [cytoplasm] + H+ [cytoplasm] + Phosphate [cytoplasm] + ADP [cytoplasm]. maltohexaose transport via ABC system (periplasm), encoded by malE and malG and malF and malK.
- Maltopentaose [peroxisome] + H2O [cytoplasm] + ATP [cytoplasm] → Maltopentaose [cytoplasm] + H+ [cytoplasm] + Phosphate [cytoplasm] + ADP [cytoplasm]. maltopentaose transport via ABC system (periplasm), encoded by malK and malG and malF and malE.
- H2O [cytoplasm] + Maltotriose [peroxisome] + ATP [cytoplasm] → H+ [cytoplasm] + Maltotriose [cytoplasm] + Phosphate [cytoplasm] + ADP [cytoplasm]. Maltotriose transport via ABC system (periplasm) (EC 3.6.3), encoded by malE and malK and malF and malG.
- Maltotetraose [peroxisome] + H2O [cytoplasm] + ATP [cytoplasm] → Maltotetraose [cytoplasm] + H+ [cytoplasm] + Phosphate [cytoplasm] + ADP [cytoplasm]. maltotetraose transport via ABC system (periplasm) (EC 3.6.3), encoded by malF and malG and malE and malK.
- 2 Phosphate [cytoplasm] + D-Mannose 6-phosphate [peroxisome] → 2 Phosphate [peroxisome] + D-Mannose 6-phosphate [cytoplasm]. Mannose-6-phosphate transport via phosphate antiport (periplasm), encoded by uhpT.
- Phosphoenolpyruvate [cytoplasm] + 2(alpha-D-Mannosyl)-D-glycerate [peroxisome] → Pyruvate [cytoplasm] + 2(alpha-D-Mannosyl-6-phosphate)-D-glycerate [cytoplasm]. 2-O-alpha-mannosyl-D-glycerate transport via PEP:Pyr PTS (periplasm), encoded by ptsH and mngA and ptsI.
- H+ [peroxisome] + L-Rhamnose [peroxisome] → H+ [cytoplasm] + L-Rhamnose [cytoplasm]. L-rhamnose transport via proton symport (periplasm), encoded by rhaT.
- D-Mannitol [peroxisome] + Phosphoenolpyruvate [cytoplasm] → Pyruvate [cytoplasm] + D-Mannitol 1-phosphate [cytoplasm]. mannitol transport via PEP:Pyr PTS (periplasm), encoded by (ptsH and mtlA and ptsI) or (ptsH and cmtB and cmtA and ptsI) or (ptsH and srlB and srlA and srlE and ptsI).
- NMN [peroxisome] → NMN [cytoplasm]. NMN permease (periplasm), encoded by pnuC.
- (R)-Pantothenate [peroxisome] + Sodium [peroxisome] → (R)-Pantothenate [cytoplasm] + Sodium [cytoplasm]. Pantothenate sodium symporter (periplasm), encoded by panF.
- H2O [cytoplasm] + ATP [cytoplasm] + D-Methionine [peroxisome] → H+ [cytoplasm] + Phosphate [cytoplasm] + ADP [cytoplasm] + D-Methionine [cytoplasm]. D-methionine transport via ABC system (periplasm), encoded by metI and metN and metQ.
- H2O [cytoplasm] + ATP [cytoplasm] + L-Proline [peroxisome] → H+ [cytoplasm] + Phosphate [cytoplasm] + ADP [cytoplasm] + L-Proline [cytoplasm]. L-proline transport via ABC system (periplasm), encoded by proV and proW and proX.
- H+ [peroxisome] + L-Proline [peroxisome] ⇌ H+ [cytoplasm] + L-Proline [cytoplasm]. L-proline reversible transport via proton symport (periplasm), encoded by proP or proY.
- Sodium [peroxisome] + L-Proline [peroxisome] → Sodium [cytoplasm] + L-Proline [cytoplasm]. Na+/Proline-L symporter (periplasm), encoded by putP.
- H2O [cytoplasm] + ATP [cytoplasm] + Putrescine [peroxisome] → H+ [cytoplasm] + Putrescine [cytoplasm] + Phosphate [cytoplasm] + ADP [cytoplasm]. putrescine transport via ABC system (periplasm) (EC 3.6.3.31), encoded by (potF and potG and potI and potH) or (ydcS and ydcU and ydcT and ydcV) or (potB and potA and potC and potD).
- H2O [cytoplasm] + Adenosylcobalamin [peroxisome] + ATP [cytoplasm] → Adenosylcobalamin [cytoplasm] + H+ [cytoplasm] + Phosphate [cytoplasm] + ADP [cytoplasm]. Adenosylcobalamin transport via ABC system (periplasm), encoded by btuD and btuF and btuC.
- H2O [cytoplasm] + L-Carnitine [peroxisome] + ATP [cytoplasm] → L-Carnitine [cytoplasm] + H+ [cytoplasm] + Phosphate [cytoplasm] + ADP [cytoplasm]. L-carnitine transport via ABC system (periplasm), encoded by proX and proV and proW.
- H2O [cytoplasm] + ATP [cytoplasm] + crotonobetaine [peroxisome] → H+ [cytoplasm] + Phosphate [cytoplasm] + ADP [cytoplasm] + crotonobetaine [cytoplasm]. crotonobetaine transport via ABC system (periplasm), encoded by proW and proV and proX.
- H2O [cytoplasm] + ATP [cytoplasm] + D-Ribose [peroxisome] → H+ [cytoplasm] + Phosphate [cytoplasm] + ADP [cytoplasm] + D-Ribose [cytoplasm]. D-ribose transport via ABC system (periplasm) (EC 3.6.3.17), encoded by (ytfT and ytfQ and ytfR and yjfF) or (rbsC and rbsB and rbsA and rbsD) or (alsB and alsC and alsA).
- H+ [peroxisome] + S-Methyl-L-methionine [peroxisome] → H+ [cytoplasm] + S-Methyl-L-methionine [cytoplasm]. S-methylmethionine permease (periplasm), encoded by mmuP.
- H2O [cytoplasm] + ATP [cytoplasm] + L-Glutamine [peroxisome] → H+ [cytoplasm] + Phosphate [cytoplasm] + ADP [cytoplasm] + L-Glutamine [cytoplasm]. L-glutamine transport via ABC system (periplasm) (EC 3.6.3.21), encoded by glnH and glnQ and glnP.
- H2O [cytoplasm] + L-Glutamate [peroxisome] + ATP [cytoplasm] → H+ [cytoplasm] + L-Glutamate [cytoplasm] + Phosphate [cytoplasm] + ADP [cytoplasm]. L-glutamate transport via ABC system (periplasm) (EC 3.6.3.21), encoded by gltK and gltI and gltJ and gltL.
- L-Glutamate [peroxisome] + 4-Aminobutanoate [cytoplasm] ⇌ L-Glutamate [cytoplasm] + 4-Aminobutanoate [peroxisome]. 4-aminobutyrate/glutamate antiport (periplasm), encoded by gadC.
- H+ [peroxisome] + L-Glutamate [peroxisome] ⇌ H+ [cytoplasm] + L-Glutamate [cytoplasm]. L-glutamate transport via proton symport, reversible (periplasm), encoded by gltP.
- H+ [peroxisome] + 4-Aminobutanoate [peroxisome] → H+ [cytoplasm] + 4-Aminobutanoate [cytoplasm]. 4-aminobutyrate transport in via proton symport (periplasm), encoded by gabP.
- Sodium [peroxisome] + L-Glutamate [peroxisome] → Sodium [cytoplasm] + L-Glutamate [cytoplasm]. Na+/glutamate symport (periplasm), encoded by gltS.
- D-Glyceraldehyde [peroxisome] ⇌ D-Glyceraldehyde [cytoplasm]. Glyceraldehyde facilitated diffusion (periplasm), encoded by glpF.
- Lactose [cytoplasm] + H+ [peroxisome] → Lactose [peroxisome] + H+ [cytoplasm]. Lactose transport via proton aniport (periplasm), encoded by ydeA or setB or setA.
- 1,4-alpha-D-glucan [peroxisome] + H2O [cytoplasm] + ATP [cytoplasm] → 1,4-alpha-D-glucan [cytoplasm] + H+ [cytoplasm] + Phosphate [cytoplasm] + ADP [cytoplasm]. 1,4-alpha-D-glucan transport via ABC system (periplasm), encoded by malG and malE and malK and malF.
- H+ [peroxisome] + D-Fructuronate [peroxisome] ⇌ H+ [cytoplasm] + D-Fructuronate [cytoplasm]. D-fructuronate transport via proton symport, reversible (periplasm), encoded by gntP.
- (R)-Glycerate [peroxisome] + H+ [peroxisome] ⇌ (R)-Glycerate [cytoplasm] + H+ [cytoplasm]. D-glycerate transport via proton symport, reversible (periplasm), encoded by garP or gudP.
- Phosphate [cytoplasm] + Glycerol 3-phosphate [peroxisome] → Phosphate [peroxisome] + Glycerol 3-phosphate [cytoplasm]. Glycerol-3-phosphate : phosphate antiporter (periplasm), encoded by glpT.
- Sodium [peroxisome] + Glycolate [peroxisome] → Sodium [cytoplasm] + Glycolate [cytoplasm]. glycolate transport via sodium symport (periplasm), encoded by actP.
- H+ [peroxisome] + Glycolate [peroxisome] ⇌ H+ [cytoplasm] + Glycolate [cytoplasm]. glycolate transport via proton symport, reversible (periplasm), encoded by lldP or glcA.
- Glycerol [cytoplasm] ⇌ Glycerol [peroxisome]. glycerol transport via channel (periplasm), encoded by glpF (can also be spontaneous).
- H2O [peroxisome] ⇌ H2O [cytoplasm]. H2O transport via diffusion (periplasm), encoded by aqpZ (can also be spontaneous).
- H+ [peroxisome] + 3-hydroxycinnamic acid [peroxisome] ⇌ H+ [cytoplasm] + 3-hydroxycinnamic acid [cytoplasm]. 3-hydroxycinnamic acid transport via proton symport, reversible (periplasm), encoded by mhpT.
- H2O [cytoplasm] + ATP [cytoplasm] + L-Histidine [peroxisome] → H+ [cytoplasm] + Phosphate [cytoplasm] + ADP [cytoplasm] + L-Histidine [cytoplasm]. L-histidine transport via ABC system (periplasm) (EC 3.6.3.21), encoded by hisM and hisP and hisQ and hisJ.
- H+ [peroxisome] + L-Histidine [peroxisome] ⇌ H+ [cytoplasm] + L-Histidine [cytoplasm]. L-histidine reversible transport via proton symport (periplasm), encoded by aroP.
- Galactitol [peroxisome] + Phosphoenolpyruvate [cytoplasm] → Pyruvate [cytoplasm] + Galactitol 1-phosphate [cytoplasm]. Galactitol transport via PEP:Pyr PTS (periplasm), encoded by gatC and ptsH and gatA and gatB and ptsI.
- D-Galacturonate [peroxisome] + H+ [peroxisome] ⇌ D-Galacturonate [cytoplasm] + H+ [cytoplasm]. D-galacturonate transport via proton symport, reversible (periplasm), encoded by exuT.
- D-Gluconate [peroxisome] + H+ [peroxisome] ⇌ D-Gluconate [cytoplasm] + H+ [cytoplasm]. D-gluconate transport via proton symport, reversible (periplasm), encoded by gntP or gntU or gntT or idnT.
- D-Glucose [peroxisome] + Phosphoenolpyruvate [cytoplasm] → Pyruvate [cytoplasm] + D-Glucose 6-phosphate [cytoplasm]. D-glucose transport via PEP:Pyr PTS (periplasm), encoded by (malX and ptsH and crr and ptsI) or (ptsG and ptsI and ptsH and crr) or (manZ and ptsH and manY and manX and ptsI).
- H+ [peroxisome] + D-Glucarate [peroxisome] ⇌ H+ [cytoplasm] + D-Glucarate [cytoplasm]. D-glucarate transport via proton symport, reversible (periplasm), encoded by garP or gudP.
- H+ [peroxisome] + D-Glucose [peroxisome] → H+ [cytoplasm] + D-Glucose [cytoplasm]. D-glucose transport in via proton symport (periplasm), encoded by galP.
- H+ [peroxisome] + D-Glucuronate [peroxisome] ⇌ H+ [cytoplasm] + D-Glucuronate [cytoplasm]. D-glucuronate transport via proton symport, reversible (periplasm), encoded by kdgT or exuT.
- N-Acetylmuramate [peroxisome] + Phosphoenolpyruvate [cytoplasm] → N-acetylmuramate 6-phosphate [cytoplasm] + Pyruvate [cytoplasm]. N-acetylmuramate transport via PEP:Pyr PTS (periplasm), encoded by crr and ptsI and ptsH and murP.
- Urea [peroxisome] ⇌ Urea [cytoplasm]. Urea transport via facilitate diffusion (periplasm), encoded by glpF.
- Xanthine [peroxisome] + H+ [peroxisome] → Xanthine [cytoplasm] + H+ [cytoplasm]. xanthine transport in via proton symport (periplasm), encoded by xanQ or xanP or uacT.
- H2O [cytoplasm] + ATP [cytoplasm] + Glycerol 3-phosphate [peroxisome] → H+ [cytoplasm] + Phosphate [cytoplasm] + ADP [cytoplasm] + Glycerol 3-phosphate [cytoplasm]. sn-Glycerol 3-phosphate transport via ABC system (periplasm) (EC 3.6.3.20), encoded by ugpA and ugpE and ugpB and ugpC.
- H+ [peroxisome] + Phenylpropanoate [peroxisome] ⇌ H+ [cytoplasm] + Phenylpropanoate [cytoplasm]. 3-phenylpropionate transport via proton symport, reversible (periplasm), encoded by hcaT.
- arbtn__fe3 [peroxisome] + H2O [cytoplasm] + ATP [cytoplasm] → arbtn__fe3 [cytoplasm] + H+ [cytoplasm] + Phosphate [cytoplasm] + ADP [cytoplasm]. aerobactin transport via ABC system (periplasm), encoded by fhuC and fhuB and fhuD.
- arsenite [cytoplasm] + H2O [cytoplasm] + ATP [cytoplasm] → arsenite [peroxisome] + H+ [cytoplasm] + Phosphate [cytoplasm] + ADP [cytoplasm]. arsenite efflux via ATP hydrolysis (periplasm) (EC 3.6.3.16), encoded by arsB.
- H2O [cytoplasm] + D-Galactose [peroxisome] + ATP [cytoplasm] → H+ [cytoplasm] + D-Galactose [cytoplasm] + Phosphate [cytoplasm] + ADP [cytoplasm]. D-galactose transport via ABC system (periplasm) (EC 3.6.3.17), encoded by (mglC and mglA and mglB) or (ytfQ and ytfT and ytfR and yjfF).
- Guanine [peroxisome] + H+ [peroxisome] → Guanine [cytoplasm] + H+ [cytoplasm]. guanine transport in via proton symport (periplasm), encoded by xanP.
- H+ [peroxisome] + 3-(3-hydroxy-phenyl)propionate [peroxisome] ⇌ H+ [cytoplasm] + 3-(3-hydroxy-phenyl)propionate [cytoplasm]. 3-(3-hydroxyphenyl)propionate transport via proton symport, reversible (periplasm), encoded by mhpT.
- Hydrogen sulfide [cytoplasm] → Hydrogen sulfide [peroxisome]. h2s transport (periplasm), no gene assigned.
- D-Mannose [peroxisome] + Phosphoenolpyruvate [cytoplasm] → Pyruvate [cytoplasm] + D-Mannose 6-phosphate [cytoplasm]. D-mannose transport via PEP:Pyr PTS (periplasm), encoded by manZ and manY and manX and ptsI and ptsH.
- cellobiose [extracellular] + Phosphoenolpyruvate [cytoplasm] → Pyruvate [cytoplasm] + 6-Phospho-beta-D-glucosyl-(1,4)-D-glucose [cytoplasm]. cellobiose transport via PEP:Pyr PTS, encoded by (ascF and ptsI and ptsH) or (ptsI and chbB and chbC and chbA and ptsH).
- Maltose [peroxisome] + Phosphoenolpyruvate [cytoplasm] → Pyruvate [cytoplasm] + Maltose 6'-phosphate [cytoplasm]. maltose transport via PEP:Pyr PTS (periplasm), encoded by malX and crr and ptsH and ptsI.
- D-Fructose [peroxisome] + Phosphoenolpyruvate [cytoplasm] → Pyruvate [cytoplasm] + D-Fructose 6-phosphate [cytoplasm]. Fructose transport via PEP:Pyr PTS (f6p generating) (periplasm), encoded by manY and manX and ptsI and manZ and ptsH.
- 2 Phosphate [cytoplasm] + D-Glucose 6-phosphate [peroxisome] → 2 Phosphate [peroxisome] + D-Glucose 6-phosphate [cytoplasm]. Glucose-6-phosphate transport via phosphate antiport (periplasm), encoded by uhpT.
- H2O [cytoplasm] + ATP [cytoplasm] + D-Cysteine [peroxisome] → H+ [cytoplasm] + D-Cysteine [cytoplasm] + Phosphate [cytoplasm] + ADP [cytoplasm]. D-cysteine uptake via ABC system (periplasm), no gene assigned.
- H2O [cytoplasm] + ATP [cytoplasm] + D-Glucose [peroxisome] → H+ [cytoplasm] + D-Glucose [cytoplasm] + Phosphate [cytoplasm] + ADP [cytoplasm]. D-glucose transport via ABC system (periplasm) (EC 3.6.3.17), encoded by mglA and mglC and mglB.
- H+ [peroxisome] + L-Homoserine [cytoplasm] → H+ [cytoplasm] + L-Homoserine [peroxisome]. L-homoserineserine efflux via proton symport, encoded by rhtA or rhtB.
- O-Acetyl-L-serine [cytoplasm] → O-Acetyl-L-serine [peroxisome]. O-Acetyl-L-serine export via facilitated transport, encoded by eamB or eamA.
- 2-Acyl-sn-glycero-3-phosphoethanolamine (n-C12:0) [peroxisome] → 2-Acyl-sn-glycero-3-phosphoethanolamine (n-C12:0) [cytoplasm]. 2-Acyl-sn-glycero-3-phosphoethanolamine (n-C12:0) transporter via facilitated diffusion (periplasm), encoded by lplT.
- H2O [cytoplasm] + ATP [cytoplasm] + Glycerophosphoglycerol [peroxisome] → H+ [cytoplasm] + Phosphate [cytoplasm] + ADP [cytoplasm] + Glycerophosphoglycerol [cytoplasm]. sn-glycerol-3-phosphoglycerol transport via ABC system (periplasm), encoded by ugpC and ugpE and ugpB and ugpA.
- H2O [cytoplasm] + ATP [cytoplasm] + sn-Glycero-3-phospho-1-inositol [peroxisome] → H+ [cytoplasm] + Phosphate [cytoplasm] + ADP [cytoplasm] + sn-Glycero-3-phospho-1-inositol [cytoplasm]. sn-glycerol-3-phosphoethanolamine transport via ABC system (periplasm), encoded by ugpC and ugpE and ugpB and ugpA.
- H2O [cytoplasm] + ATP [cytoplasm] + Glycerophosphoserine [peroxisome] → H+ [cytoplasm] + Phosphate [cytoplasm] + ADP [cytoplasm] + Glycerophosphoserine [cytoplasm]. sn-glycerol-3-phosphoserine transport via ABC system (periplasm), encoded by ugpC and ugpE and ugpB and ugpA.
- 2-dodecanoyl-sn-glycerol 3-phosphate [peroxisome] → 2-dodecanoyl-sn-glycerol 3-phosphate [cytoplasm]. 2-Acyl-sn-glycero-3-phosphatidate (n-C12:0) transporter via facilitated diffusion (periplasm), encoded by lplT.
- 2-Acyl-sn-glycero-3-phosphoglycerol (n-C18:0) [peroxisome] → 2-Acyl-sn-glycero-3-phosphoglycerol (n-C18:0) [cytoplasm]. 2-Acyl-sn-glycero-3-phosphoglycerol (n-C18:0) transporter via facilitated diffusion (periplasm), encoded by lplT.
- H2O [cytoplasm] + ATP [cytoplasm] + D-Alanyl-D-alanine [peroxisome] → H+ [cytoplasm] + Phosphate [cytoplasm] + ADP [cytoplasm] + D-Alanyl-D-alanine [cytoplasm]. D-alanyl-D-alanine (DalaDala) transport via ABC system (periplasm), encoded by (dppA and dppC and dppB and dppF and dppD) or (ddpA and ddpB and ddpF and ddpC and ddpD).
- Hexanoate (n-C6:0) [peroxisome] + H+ [peroxisome] ⇌ Hexanoate (n-C6:0) [cytoplasm] + H+ [cytoplasm]. hexanoate transport via proton symport, reversible (periplasm), encoded by atoE.
- H2O [cytoplasm] + ATP [cytoplasm] + sn-Glycero-3-phosphoethanolamine [peroxisome] → H+ [cytoplasm] + Phosphate [cytoplasm] + ADP [cytoplasm] + sn-Glycero-3-phosphoethanolamine [cytoplasm]. sn-glycerol-3-phosphoethanolamine transport via ABC system (periplasm), encoded by ugpC and ugpE and ugpB and ugpA.
- H2O [cytoplasm] + sn-Glycero-3-phosphocholine [peroxisome] + ATP [cytoplasm] → sn-Glycero-3-phosphocholine [cytoplasm] + H+ [cytoplasm] + Phosphate [cytoplasm] + ADP [cytoplasm]. sn-glycerol-3-phosphocholine transport via ABC system (periplasm), encoded by ugpC and ugpE and ugpB and ugpA.
- H2O [cytoplasm] + ATP [cytoplasm] + L-Prolinylglycine [peroxisome] → H+ [cytoplasm] + Phosphate [cytoplasm] + ADP [cytoplasm] + L-Prolinylglycine [cytoplasm]. L-Prolinylglycine (Pro-Gly) transport via ABC system (periplasm), encoded by dppA and dppC and dppF and dppD and dppB.
- 2-Acyl-sn-glycero-3-phosphoglycerol (n-C14:0) [peroxisome] → 2-Acyl-sn-glycero-3-phosphoglycerol (n-C14:0) [cytoplasm]. 2-Acyl-sn-glycero-3-phosphoglycerol (n-C14:0) transporter via facilitated diffusion (periplasm), encoded by lplT.
- 2-Acyl-sn-glycero-3-phosphoglycerol (n-C16:0) [peroxisome] → 2-Acyl-sn-glycero-3-phosphoglycerol (n-C16:0) [cytoplasm]. 2-Acyl-sn-glycero-3-phosphoglycerol (n-C16:0) transporter via facilitated diffusion (periplasm), encoded by lplT.
- 2-Acyl-sn-glycero-3-phosphoglycerol (n-C14:1) [peroxisome] → 2-Acyl-sn-glycero-3-phosphoglycerol (n-C14:1) [cytoplasm]. 2-Acyl-sn-glycero-3-phosphoglycerol (n-C14:1) transporter via facilitated diffusion (periplasm), encoded by lplT.

Subsystem: Transport, Inner Membrane